2-carboxy-1,4-naphthoquinol biosynthesis in an organism or community that the file does not name
Subsystem of EL (cumbof/muODE), a genome-scale metabolic model of an organism or community that the file does not name. It holds 6 reactions and 5 genes.

reaction | equation | compartment | EC | gene rule | PMID
menaquinone biosynthesis protein-related | H+ + 2-Oxoglutarate + Isochorismate => CO2 + Pyruvate + SHCHC | cytosol | 2.2.1.9 | CP001726_1_2971 | -
(1R,6R)-6-hydroxy-2-succinylcyclohexa-2,4-diene-1-carboxylate hydrolyase (2-succinylbenzoate-forming) | SHCHC => H2O + Succinylbenzoate | cytosol | 4.2.1.113 | CP001726_1_2966 | -
O-Succinylbenzoate:CoA ligase (AMP-forming) | ATP + CoA + Succinylbenzoate => H+ + AMP + PPi + Succinylbenzoyl-CoA | cytosol | 6.2.1.26 | CP001726_1_1815 or CP001726_1_1828 | -
O-Succinylbenzoyl-CoA 1,4-dihydroxy-2-naphthoate-lyase | Succinylbenzoyl-CoA => CoA + 1-4-Dihydroxy-2-naphthoate | cytosol | 4.1.3.36 | CP001726_1_2967 | -
4-(2-carboxyphenyl)-4-oxobutanoyl-CoA dehydratase (cyclizing) | H+ + Succinylbenzoyl-CoA => H2O + 1,4-Dihydroxy-2-naphthoyl-CoA | cytosol | 4.1.3.36 | CP001726_1_2967 | -
2-succinyl-5-enolpyruvyl-6-hydroxy-3-cyclohexene-1-carboxylate synthase | H+ + 2-Oxoglutarate + Isochorismate => CO2 + 2-Succinyl-5-enolpyruvyl-6-hydroxy-3-cyclohexene-1-carboxylate | cytosol | 2.2.1.9 | CP001726_1_2971 | -